One subsystem of NP_bin_56_pep (JianfengLiu1/Biohydrogen_GEMs_iMeta), a genome-scale metabolic model of an organism or community that the file does not name: 31 reactions and 6 genes.
The model file names no subsystems; reactions are grouped by the subsystem or pathway that their identifiers have in BiGG, VMH, KEGG or MetaCyc, so a group may be only a fragment of its pathway.

- (S)-2-Acetolactate → 2-Oxo-3-hydroxyisovalerate in the cytosol. 2-Acetolactate methylmutase, encoded by NP_bin_56_GM001053.
- (R)-2,3-Dihydroxy-3-methylbutanoate + NADP+ ⇌ 2-Oxo-3-hydroxyisovalerate + H+ + NADPH in the cytosol. (R)-2,3-Dihydroxy-3-methylbutanoate:NADP+ oxidoreductase, encoded by NP_bin_56_GM001053.
- O-Acetyl-L-serine + Reduced thioredoxin + Thiosulfate → Acetate + L-Cysteine + Sulfite + Oxidized thioredoxin + H+ in the cytosol. O3-Acetyl-L-serine acetate-lyase (adding hydrogen sulfide), encoded by NP_bin_56_GM000412.
- Gly-Cys + H2O ⇌ L-Cysteine + Glycine + H+ in the cytosol. Gly-Cys aminopeptidase, encoded by NP_bin_56_GM000195.
- Gly asn L + H2O ⇌ L-Asparagine + Glycine in the cytosol. Aminopeptidase, encoded by NP_bin_56_GM000195.
- Gly asp L + H2O ⇌ L-Aspartate + Glycine in the cytosol. Aminopeptidase, encoded by NP_bin_56_GM000195.
- Ala L asp L + H2O ⇌ L-Alanine + L-Aspartate in the cytosol. Aminopeptidase, encoded by NP_bin_56_GM000195.
- Ala-Gln + H2O ⇌ L-Alanine + L-Glutamine in the cytosol. Aminopeptidase, encoded by NP_bin_56_GM000195.
- H2O + H+ + Met L ala L C8H16N2O3S ⇌ L-Alanine + L-Methionine in the cytosol. Aminopeptidase, encoded by NP_bin_56_GM000195.
- Ala-L-Thr-L + H2O ⇌ L-Alanine + L-Threonine in the cytosol. Aminopeptidase, encoded by NP_bin_56_GM000195.
- L-alanylglycine + H2O ⇌ L-Alanine + Glycine in the cytosol. Aminopeptidase, encoded by NP_bin_56_GM000195.
- Ala L glu L + H2O ⇌ L-Alanine + L-Glutamate in the cytosol. Aminopeptidase, encoded by NP_bin_56_GM000195.
- Ala-Leu + H2O ⇌ L-Alanine + L-Leucine in the cytosol. Aminopeptidase, encoded by NP_bin_56_GM000195.
- Ala-His + H2O ⇌ L-Alanine + L-Histidine in the cytosol. Aminopeptidase, encoded by NP_bin_56_GM000195.
- Gly-Leu + H2O ⇌ Glycine + L-Leucine + H+ in the cytosol. Gly-Leu aminopeptidase, encoded by NP_bin_56_GM000195.
- Gly-Gln + H2O ⇌ L-Glutamine + Glycine in the cytosol. Aminopeptidase, encoded by NP_bin_56_GM000195.
- 2 ATP + L-Glutamine + H2O + Bicarbonate → 2 ADP + Carbamoyl phosphate + L-Glutamate + 2 H+ + Phosphate in the cytosol. Carbamoyl-phosphate synthase (glutamine-hydrolysing), encoded by NP_bin_56_GM001177.
- Gly glu L + H2O ⇌ L-Glutamate + Glycine in the cytosol. Aminopeptidase, encoded by NP_bin_56_GM000195.
- N2-Acetyl-L-ornithine + L-Glutamate ⇌ N-Acetyl-L-glutamate + Ornithine in the cytosol. Ornithine transacetylase (EC 2.3.1.35), encoded by NP_bin_56_GM001771.
- Gly-Met + H2O ⇌ Glycine + L-Methionine in the cytosol. Aminopeptidase, encoded by NP_bin_56_GM000195.
- Gly-Phe + H2O ⇌ Glycine + L-Phenylalanine + H+ in the cytosol. Gly-Phe aminopeptidase, encoded by NP_bin_56_GM000195.
- Gly-Tyr + H2O ⇌ Glycine + L-Tyrosine + H+ in the cytosol. Gly-Try aminopeptidase, encoded by NP_bin_56_GM000195.
- H2O + L-Threonine O-3-phosphate ⇌ Phosphate + L-Threonine in the cytosol. Phospho-threonine phosphatase, no gene assigned.
- Gly pro L C7H12N2O3 + H2O → Glycine + H+ + L-Proline in the cytosol. Aminopeptidase, encoded by NP_bin_56_GM000195.
- H2O + Proline-histidine-glutamine tripeptide → L-Glutamate + L-Histidine + L-Proline in the cytosol. Aminopeptidase, encoded by NP_bin_56_GM000195.
- H2O + Lysine-glutamine-glycine tripeptide → L-Glutamate + Glycine + L-Lysine in the cytosol. Aminopeptidase, encoded by NP_bin_56_GM000195.
- Glycine-glycine-glutamine tripeptide + H2O → L-Glutamine + 2 Glycine in the cytosol. Aminopeptidase, encoded by NP_bin_56_GM000195.
- H2O + Serine-glutamine-glycine tripeptide → L-Glutamate + Glycine + L-Serine in the cytosol. Aminopeptidase, encoded by NP_bin_56_GM000195.
- 4-Phospho-L-aspartate + NADPH + H+ ⇌ L-Aspartate 4-semialdehyde + NADP+ + Phosphate in the cytosol. Aspartate-semialdehyde dehydrogenase, no gene assigned.
- L-Homoserine + O-Phospho-L-serine → O-Phospho-L-homoserine + L-Serine in the cytosol. Phosphoserine:homoserine phosphotransferase, no gene assigned.
- H2O + O-Phospho-L-homoserine → Phosphate + L-Threonine in the cytosol. Threonine synthase, encoded by NP_bin_56_GM001434.

Subsystem: Amino Acid Metabolism